Glycerophospholipid metabolism in Parabacteroides distasonis (strain ATCC 8503 / DSM 20701 / NCTC 11152)
Subsystem of Path2Models BMID000000140276, a genome-scale metabolic model of Parabacteroides distasonis (strain ATCC 8503 / DSM 20701 / NCTC 11152). It holds 27 reactions and 25 genes.
The model assigns no subsystems; reactions are grouped by the KEGG pathway of their KEGG reaction, so a group may be only a fragment of its pathway. Arrows are two-way because the pipeline did not curate directions.

reaction | equation | compartment | EC | gene rule | PMID
CDP-diacylglycerol:L-serine 3-phosphatidyltransferase | H(+) + CMP + 3-sn-phosphatidyl-L-serine ⇌ a CDP-diacylglycerol + L-serine | intracellular | 2.7.8.8 | BDI_2569 or MetaCyc_GCNH_2563_MONOMER | -
CTP:phosphatidate cytidyltransferase | H(+) + diphosphate(3-) + a CDP-diacylglycerol ⇌ H(+) + a 1,2-diacylglycerol-3-phosphate + CTP(3-) | intracellular | 2.7.7.41 | BDI_1855 or MetaCyc_GCNH_1850_MONOMER | -
acyl-CoA:1-acyl-sn-glycerol-3-phosphate 2-O-acyltransferase | a 1,2-diacylglycerol-3-phosphate + CoA ⇌ 1-acyl-sn-glycerol 3-phosphate + acyl-CoA | intracellular | 2.3.1.51 | BDI_2331 or MetaCyc_GCNH_2325_MONOMER | -
acyl-CoA:sn-glycerol-3-phosphate 1-O-acyltransferase | CoA + 1-acyl-sn-glycerol 3-phosphate ⇌ acyl-CoA + sn-glycerol 3-phosphate(2-) | intracellular | 2.3.1.15 | - | -
sn-Glycero-3-phosphoethanolamine glycerophosphohydrolase | H2O + sn-glycero-3-phosphoethanolamine zwitterion ⇌ H(+) + ethanolamine + sn-glycerol 3-phosphate(2-) | intracellular | 3.1.4.2, 3.1.4.46 | BDI_0402 or BDI_3922 | -
L-1-phosphatidylethanolamine:L-serine phosphatidyltransferase | ethanolamine + 3-sn-phosphatidyl-L-serine ⇌ sn-glycero-3-phosphoethanolamine zwitterion + L-serine | intracellular | 2.7.8.29 | BDI_2570 | -
Phosphatidylethanolamine 2-acylhydrolase | H2O + sn-glycero-3-phosphoethanolamine zwitterion ⇌ H(+) + fatty acid anion + 1-acyl-sn-glycero-3-phosphoethanolamine | intracellular | 3.1.1.4 | BDI_0074 | -
Phosphatidylcholine 1-acylhydrolase | H(+) + 2-acylglycerophosphocholine + fatty acid anion ⇌ H(+) + a 1,2-diacyl-sn-glycero-3-phosphocholine + H2O | intracellular | 3.1.1.32 | BDI_0074 or MetaCyc_GCNH_74_MONOMER | -
Phosphatidylcholine 2-acylhydrolase | H(+) + fatty acid anion + 1-acylglycerophosphocholine ⇌ H(+) + a 1,2-diacyl-sn-glycero-3-phosphocholine + H2O | intracellular | 3.1.1.4 | BDI_0074 | -
CDP-choline:1,2-diacyl-sn-glycerol cholinephosphotransferase | H(+) + a 1,2-diacyl-sn-glycero-3-phosphocholine + CMP ⇌ CDP-choline(1-) + 1,2-diacyl-sn-glycerol | intracellular | 2.7.8.2 | MetaCyc_GCNH_1411_MONOMER | -
ATP:1,2-diacylglycerol 3-phosphotransferase | H(+) + a 1,2-diacylglycerol-3-phosphate + ADP ⇌ ATP + 1,2-diacyl-sn-glycerol | intracellular | 2.7.1.107 | BDI_1953 or MetaCyc_GCNH_1948_MONOMER | -
1,2-diacyl-sn-glycerol 3-phosphate phosphohydrolase | 1,2-diacyl-sn-glycerol + phosphate ⇌ a 1,2-diacylglycerol-3-phosphate + H2O | intracellular | 3.1.3.4, 3.1.3.81 | BDI_1953 or MetaCyc_GCNH_952_MONOMER | -
CTP:1,2-diacyl-sn-glycerol 3-phosphotransferase | H(+) + a 1,2-diacylglycerol-3-phosphate + CDP ⇌ 1,2-diacyl-sn-glycerol + CTP(3-) | intracellular | 2.7.1.174 | BDI_1953 | -
CTP:choline-phosphate cytidylyltransferase | H(+) + choline phosphate + CTP(3-) ⇌ H(+) + diphosphate(3-) + CDP-choline(1-) | intracellular | 2.7.7.15 | BDI_0188 | -
CTP:sn-glycerol-3-phosphate cytidylyltransferase | H(+) + diphosphate(3-) + CDP-glycerol(2-) ⇌ H(+) + CTP(3-) + sn-glycerol 3-phosphate(2-) | intracellular | 2.7.7.39 | MetaCyc_GCNH_188_MONOMER | -
sn-Glycerol-3-phosphate:NAD+ 2-oxidoreductase | H(+) + NADH(2-) + glycerone phosphate ⇌ sn-glycerol 3-phosphate(2-) + NAD(+) | intracellular | 1.1.1.261, 1.1.1.8, 1.1.1.94 | BDI_0149 or MetaCyc_GCNH_149_MONOMER or MetaCyc_GCNH_1812_MONOMER | -
sn-Glycerol-3-phosphate:NADP+ 2-oxidoreductase | H(+) + NADPH + glycerone phosphate ⇌ NADP(+) + sn-glycerol 3-phosphate(2-) | intracellular | 1.1.1.261, 1.1.1.94 | BDI_0149 or MetaCyc_GCNH_149_MONOMER or MetaCyc_GCNH_1812_MONOMER | -
sn-Glycerol-3-phosphate:(acceptor) 2-oxidoreductase | H(+) + sn-glycerol 3-phosphate(2-) + FAD ⇌ H(+) + FADH2 + glycerone phosphate | intracellular | 1.1.5.3, 1.1.99.5 | BDI_1817 | -
sn-Glycero-3-phosphocholine glycerophosphohydrolase | H2O + L-alpha-glycerophosphocholine ⇌ H(+) + sn-glycerol 3-phosphate(2-) + choline | intracellular | 3.1.4.2, 3.1.4.46 | BDI_0402 or BDI_3922 | -
CDP-diacylglycerol:phosphatidylglycerol 3-phosphatidyltransferase | H(+) + CMP + a cardiolipin ⇌ a CDP-diacylglycerol + sn-glycerol 3-phosphate(2-) | intracellular | 2.7.8.-, 2.7.8.5 | BDI_2500 or MetaCyc_GCNH_2494_MONOMER | -
CDP-diacylglycerol:sn-glycerol-3-phosphate 3-phosphatidyltransferase | H(+) + CMP + 3-(3-sn-phosphatidyl)-sn-glycerol 1-phosphate ⇌ a CDP-diacylglycerol + sn-glycerol 3-phosphate(2-) | intracellular | 2.7.8.5 | - | -
R07390 | alditol + a cardiolipin ⇌ 2 sn-glycerol 3-phosphate(2-) | intracellular | 2.7.8.- | BDI_2500 or MetaCyc_GCNH_2494_MONOMER | -
Phosphatidylglycerophosphate phosphohydrolase | H2O + 3-(3-sn-phosphatidyl)-sn-glycerol 1-phosphate ⇌ sn-glycerol 3-phosphate(2-) + phosphate | intracellular | 3.1.3.27 | - | -
Phosphatidylserine 1-acylhydrolase | H2O + 3-sn-phosphatidyl-L-serine ⇌ 2-acyl-sn-glycero-3-phosphoserine + fatty acid anion | intracellular | 3.1.1.32 | BDI_0074 | -
Phosphatidylethanolamine 1-acylhydrolase | H2O + sn-glycero-3-phosphoethanolamine zwitterion ⇌ H(+) + fatty acid anion + 2-acyl-sn-glycero-3-phosphoethanolamine | intracellular | 3.1.1.32 | BDI_0074 | -
R02744 | H2O + 2-acylglycerophosphocholine ⇌ H(+) + L-alpha-glycerophosphocholine + fatty acid anion | intracellular | 3.1.1.5 | MetaCyc_GCNH_2323_MONOMER | -
Phsophatidyl-L-serine carboxy-lyase | H(+) + 3-sn-phosphatidyl-L-serine ⇌ CO(2) + sn-glycero-3-phosphoethanolamine zwitterion | intracellular | 4.1.1.65 | BDI_2570 or MetaCyc_GCNH_2564_MONOMER | -

Genes: BDI_2569, MetaCyc_GCNH_2563_MONOMER, BDI_2331, MetaCyc_GCNH_2325_MONOMER, BDI_1953, MetaCyc_GCNH_1948_MONOMER, BDI_0188, BDI_0074, MetaCyc_GCNH_74_MONOMER, BDI_0402, BDI_3922, BDI_0149, MetaCyc_GCNH_149_MONOMER, MetaCyc_GCNH_1812_MONOMER, BDI_1817, BDI_1855, MetaCyc_GCNH_1850_MONOMER, BDI_2570, MetaCyc_GCNH_2564_MONOMER, BDI_2500, MetaCyc_GCNH_2494_MONOMER, MetaCyc_GCNH_952_MONOMER, MetaCyc_GCNH_2323_MONOMER, MetaCyc_GCNH_188_MONOMER, MetaCyc_GCNH_1411_MONOMER